Inositol phosphate metabolism in Bacillus cereus str Schrouff
Subsystem of AGORA2 Bacillus cereus str Schrouff, a genome-scale metabolic model of Bacillus cereus str Schrouff, version 2.01. It holds 4 reactions and 2 genes.

- Water + 1D-myo-inositol 1-phosphate(2-) → myo-inositol + hydrogenphosphate in the cytosol. Myo-Inositol 1-Phosphatase (EC 3.1.3.25), encoded by IAW_RS04640. Rhea 27673; KEGG R01185; MetaNetX MNXR101570.
- Water + 1D-myo-inositol 3-phosphate(2-) → myo-inositol + hydrogenphosphate in the cytosol. Myo-Inositol 3-Phosphatase (EC 3.1.3.25), encoded by IAW_RS04640. Rhea 30742; KEGG R01187; MetaNetX MNXR101574.
- Water + 1D-myo-inositol 4-phosphate(2-) → myo-inositol + hydrogenphosphate in the cytosol. Myo-Inositol 4-Phosphatase (EC 3.1.3.25), encoded by IAW_RS04640. Rhea 30738; KEGG R01186; MetaNetX MNXR101579.
- ATP + 1-phosphatidyl-1D-myo-inositol 4-phosphate(3-) ⇌ ADP + proton + phosphatidylinositol 4,5-bisphosphate in the cytosol. ATP:1-phosphatidyl-1D-myo-inositol-4-phosphate 5-phosphotransferase, encoded by WP_000836665.1.